Cardiolipin Biosynthesis CL(12:0/14:0/i-21:0/i-24:0) (SMP0190287)

Organism: Homo sapiens
Category: Metabolite Pathway / Metabolic

Description:
Cardiolipin (CL) is an important component of the inner mitochondrial membrane where it constitutes about 20% of the total lipid composition. It is essential for the optimal function of numerous enzymes that are involved in mitochondrial energy metabolism (Wikipedia). Cardiolipin biosynthesis occurs mainly in the mitochondria, but there also exists an alternative synthesis route for CDP-diacylglycerol that takes place in the endoplasmic reticulum. This second route may supplement this pathway. All membrane-localized enzymes are coloured dark green in the image. First, dihydroxyacetone phosphate (or glycerone phosphate) from glycolysis is used by the cytosolic enzyme glycerol-3-phosphate dehydrogenase [NAD(+)] to synthesize sn-glycerol 3-phosphate. Second, the mitochondrial outer membrane enzyme glycerol-3-phosphate acyltransferase esterifies an acyl-group to the sn-1 position of sn-glycerol 3-phosphate to form 1-acyl-sn-glycerol 3-phosphate (lysophosphatidic acid or LPA). Third, the enzyme 1-acyl-sn-glycerol-3-phosphate acyltransferase converts LPA into phosphatidic acid (PA or 1,2-diacyl-sn-glycerol 3-phosphate) by esterifying an acyl-group to the sn-2 position of the glycerol backbone. PA is then transferred to the inner mitochondrial membrane to continue cardiolipin synthesis. Fourth, magnesium-dependent phosphatidate cytidylyltransferase catalyzes the conversion of PA into CDP-diacylglycerol. Fifth, CDP-diacylglycerol--glycerol-3-phosphate 3-phosphatidyltransferase synthesizes phosphatidylglycerophosphate (PGP). Sixth, phosphatidylglycerophosphatase and protein-tyrosine phosphatase dephosphorylates PGP to form phosphatidylglycerol (PG). Last, cardiolipin synthase catalyzes the synthesis of cardiolipin by transferring a phosphatidyl group from a second CDP-diacylglycerol to PG. It requires a divalent metal cation cofactor.

Reactions among these elements:
1. Dihydroxyacetone phosphate + NADH => Glycerol 3-phosphate + NAD; catalysed by Glycerol-3-phosphate dehydrogenase [NAD(+)], cytoplasmic (GPD1)
2. Lauroyl-CoA + Glycerol 3-phosphate => Coenzyme A + LysoPA(12:0/0:0); catalysed by Glycerol-3-phosphate acyltransferase (GPAM), glycerol-3-phosphate acyltransferase

Proteins:
Glycerol-3-phosphate dehydrogenase [NAD(+)], cytoplasmic (GPD1, P21695); 1-Acyl-sn-glycerol-3-phosphate acyltransferase epsilon (AGPAT5, Q9NUQ2); Phosphatidate cytidylyltransferase 2 (CDS2, O95674); CDP-diacylglycerol--glycerol-3-phosphate 3-phosphatidyltransferase, mitochondrial (PGS1, Q32NB8); Phosphatidylglycerophosphatase and protein-tyrosine phosphatase 1 (PTPMT1, Q8WUK0); Cardiolipin synthase (CRLS1, Q9UJA2); Glycerol-3-phosphate acyltransferase

Genes in the diagram:
GPAM

Metabolites:
CDP-DG(12:0/14:0); CDP-DG(i-21:0/i-24:0); Coenzyme A; Cytidine monophosphate; Cytidine triphosphate; Dihydroxyacetone phosphate; Glycerol 3-phosphate; Hydrogen Ion; Lauroyl-CoA; LysoPA(12:0/0:0); NAD; NADH; PA(12:0/14:0); PG(16:0/16:0); PGP(12:0/14:0); Phosphate; Pyrophosphate; Tetradecanoyl-CoA ; Water

References:
PMID 16678169, PMID 21173190, PMID 22409430, PMID 18238778, PMID 16460752, PMID 24549054, PMID 7772607, PMID 14702039, PMID 17974005